# Biosynthesis of secondary metabolites - Sinorhizobium fredii USDA 257 (part 1 of 3)
KEGG pathway sfd01110
Organism: Sinorhizobium fredii USDA 257 (Prokaryotes > Bacteria > Alphaproteobacteria > Sinorhizobium)
The steps and any description are KEGG's general ones. This genome's genes are matched to them by orthology.
Class: Pathway map

[Valine/isoleucine biosynthesis, pyruvate => valine / 2-oxobutanoate => isoleucine (module M00019, complete in this genome)]
Step 1: Pyruvate <=> (S)-2-Acetolactate. (S)-2-Acetolactate + CO2 <=> 2 Pyruvate (R00226, EC 2.2.1.6). Catalysed by acetolactate synthase I/II/III large subunit: ilvB1 (USDA257_c01800), ilvB2 (USDA257_c25420), ilvB3 (USDA257_c29540), ilvI (USDA257_c44350), ilvB4 (USDA257_c45280); acetolactate synthase I/III small subunit: ilvH (USDA257_c44340).
Step 2: (S)-2-Acetolactate <=> 3-Hydroxy-3-methyl-2-oxobutanoic acid (R05071, EC 1.1.1.86). Catalysed by ketol-acid reductoisomerase: ilvC (USDA257_c43870).
Step 3: 3-Hydroxy-3-methyl-2-oxobutanoic acid <=> (R)-2,3-Dihydroxy-3-methylbutanoate. (R)-2,3-Dihydroxy-3-methylbutanoate + NADP+ <=> 3-Hydroxy-3-methyl-2-oxobutanoic acid + NADPH + H+ (R04440, EC 1.1.1.86). Catalysed by ketol-acid reductoisomerase: ilvC.
- Alternative to steps 2-3: (S)-2-Acetolactate => (R)-2,3-Dihydroxy-3-methylbutanoate. (R)-2,3-Dihydroxy-3-methylbutanoate + NADP+ <=> (S)-2-Acetolactate + NADPH + H+ (R04439, EC 1.1.1.86). Catalysed by ketol-acid reductoisomerase: ilvC.
Step 4: (R)-2,3-Dihydroxy-3-methylbutanoate <=> 3-Methyl-2-oxobutanoic acid. (R)-2,3-Dihydroxy-3-methylbutanoate <=> 3-Methyl-2-oxobutanoic acid + H2O (R04441, EC 4.2.1.9). Catalysed by dihydroxy-acid dehydratase: ilvD4 (USDA257_c52970).
Step 5: 3-Methyl-2-oxobutanoic acid <=> L-Valine. L-Valine + 2-Oxoglutarate <=> 3-Methyl-2-oxobutanoic acid + L-Glutamate (R01214, EC 2.6.1.42). Catalysed by branched-chain amino acid aminotransferase: ilvE1 (USDA257_c07000), ilvE3 (USDA257_c60470).
Step 6: New starting compound: 2-Oxobutanoate <=> (S)-2-Aceto-2-hydroxybutanoate. Pyruvate + 2-Oxobutanoate <=> (S)-2-Aceto-2-hydroxybutanoate + CO2 (R08648, EC 2.2.1.6). Catalysed by acetolactate synthase I/II/III large subunit: ilvB1, ilvB2, ilvB3, ilvI, ilvB4; acetolactate synthase I/III small subunit: ilvH.
Step 7: (S)-2-Aceto-2-hydroxybutanoate <=> (R)-3-Hydroxy-3-methyl-2-oxopentanoate (R05069, EC 1.1.1.86). Catalysed by ketol-acid reductoisomerase: ilvC.
Step 8: (R)-3-Hydroxy-3-methyl-2-oxopentanoate <=> (R)-2,3-Dihydroxy-3-methylpentanoate. (R)-2,3-Dihydroxy-3-methylpentanoate + NADP+ <=> (R)-3-Hydroxy-3-methyl-2-oxopentanoate + NADPH + H+ (R05068, EC 1.1.1.86). Catalysed by ketol-acid reductoisomerase: ilvC.
Step 9: (R)-2,3-Dihydroxy-3-methylpentanoate <=> (S)-3-Methyl-2-oxopentanoic acid. (R)-2,3-Dihydroxy-3-methylpentanoate <=> (S)-3-Methyl-2-oxopentanoic acid + H2O (R05070, EC 4.2.1.9). Catalysed by dihydroxy-acid dehydratase: ilvD4.
Step 10: (S)-3-Methyl-2-oxopentanoic acid <=> L-Isoleucine. L-Isoleucine + 2-Oxoglutarate <=> (S)-3-Methyl-2-oxopentanoic acid + L-Glutamate (R02199, EC 2.6.1.42). Catalysed by branched-chain amino acid aminotransferase: ilvE1, ilvE3.

[Shikimate pathway, phosphoenolpyruvate + erythrose-4P => chorismate (module M00022, complete in this genome)]
Step 1: Phosphoenolpyruvate + D-Erythrose 4-phosphate <=> 2-Dehydro-3-deoxy-D-arabino-heptonate 7-phosphate. Phosphoenolpyruvate + D-Erythrose 4-phosphate + H2O <=> 2-Dehydro-3-deoxy-D-arabino-heptonate 7-phosphate + Orthophosphate (R01826, EC 2.5.1.54). Catalysed by 3-deoxy-7-phosphoheptulonate synthase: aroH (USDA257_c41250).
Step 2: 2-Dehydro-3-deoxy-D-arabino-heptonate 7-phosphate <=> 3-Dehydroquinate. 2-Dehydro-3-deoxy-D-arabino-heptonate 7-phosphate <=> 3-Dehydroquinate + Orthophosphate (R03083, EC 4.2.3.4). Catalysed by 3-dehydroquinate synthase: aroB (USDA257_c50830).
Step 3: 3-Dehydroquinate <=> 3-Dehydroshikimate. 3-Dehydroquinate <=> 3-Dehydroshikimate + H2O (R03084, EC 4.2.1.10). Catalysed by 3-dehydroquinate dehydratase II: aroQ1 (USDA257_c33590), aroQ2 (USDA257_c56300).
Step 4: 3-Dehydroshikimate <=> Shikimate. Shikimate + NADP+ <=> 3-Dehydroshikimate + NADPH + H+ (R02413, EC 1.1.1.25). Catalysed by shikimate dehydrogenase: aroE3 (USDA257_c58620).
Step 5: Shikimate <=> Shikimate 3-phosphate. ATP + Shikimate <=> ADP + Shikimate 3-phosphate (R02412, EC 2.7.1.71). Catalysed by shikimate kinase: aroK (USDA257_c50840).
Step 6: Shikimate 3-phosphate <=> 5-O-(1-Carboxyvinyl)-3-phosphoshikimate. Phosphoenolpyruvate + Shikimate 3-phosphate <=> Orthophosphate + 5-O-(1-Carboxyvinyl)-3-phosphoshikimate (R03460, EC 2.5.1.19). Catalysed by 3-phosphoshikimate 1-carboxyvinyltransferase: aroA (USDA257_c60950).
Step 7: 5-O-(1-Carboxyvinyl)-3-phosphoshikimate <=> Chorismate. 5-O-(1-Carboxyvinyl)-3-phosphoshikimate <=> Chorismate + Orthophosphate (R01714, EC 4.2.3.5). Catalysed by chorismate synthase: aroC (USDA257_c06170).

[Tryptophan biosynthesis, chorismate => tryptophan (module M00023, complete in this genome)]
Step 1: Chorismate <=> Anthranilate. Chorismate + Ammonia <=> Anthranilate + Pyruvate + H2O (R00985, EC 4.1.3.27). Catalysed by anthranilate synthase: USDA257_c47170. Alternatively: Chorismate + L-Glutamine <=> Anthranilate + Pyruvate + L-Glutamate (R00986, EC 4.1.3.27). Catalysed by anthranilate synthase: USDA257_c47170.
Step 2: Anthranilate <=> N-(5-Phospho-D-ribosyl)anthranilate. N-(5-Phospho-D-ribosyl)anthranilate + Diphosphate <=> Anthranilate + 5-Phospho-alpha-D-ribose 1-diphosphate (R01073, EC 2.4.2.18). Catalysed by anthranilate phosphoribosyltransferase: trpD (USDA257_c36770).
Step 3: N-(5-Phospho-D-ribosyl)anthranilate <=> 1-(2-Carboxyphenylamino)-1-deoxy-D-ribulose 5-phosphate (R03509, EC 5.3.1.24). Catalysed by phosphoribosylanthranilate isomerase: trpF (USDA257_c58890).
Step 4: 1-(2-Carboxyphenylamino)-1-deoxy-D-ribulose 5-phosphate <=> Indoleglycerol phosphate. 1-(2-Carboxyphenylamino)-1-deoxy-D-ribulose 5-phosphate <=> Indoleglycerol phosphate + CO2 + H2O (R03508, EC 4.1.1.48). Catalysed by indole-3-glycerol phosphate synthase: trpC (USDA257_c36760).
Step 5: Indoleglycerol phosphate <=> L-Tryptophan. L-Serine + Indoleglycerol phosphate <=> L-Tryptophan + D-Glyceraldehyde 3-phosphate + H2O (R02722, EC 4.2.1.20). Catalysed by tryptophan synthase alpha chain: trpA (USDA257_c58910); tryptophan synthase beta chain: trpB (USDA257_c58900).

[Glyoxylate cycle (module M00012, complete in this genome)]
Step 1: Acetyl-CoA + Oxaloacetate <=> Citrate. Citrate + CoA <=> Acetyl-CoA + H2O + Oxaloacetate (R00351, EC 2.3.3.1). Catalysed by citrate synthase: USDA257_c15620, gltA (USDA257_c35480).
Step 2: Citrate <=> cis-Aconitate. Citrate <=> cis-Aconitate + H2O (R01325, EC 4.2.1.3). Catalysed by aconitate hydratase: acnA1 (USDA257_c26570), acnA2 (USDA257_c57520).
Step 3: cis-Aconitate <=> Isocitrate. Isocitrate <=> cis-Aconitate + H2O (R01900, EC 4.2.1.3). Catalysed by aconitate hydratase: acnA1, acnA2.
Step 4: Isocitrate <=> Glyoxylate. Isocitrate <=> Succinate + Glyoxylate (R00479, EC 4.1.3.1). Catalysed by isocitrate/methylisocitrate lyase: aceA (USDA257_c03640).
Step 5: Acetyl-CoA + Glyoxylate <=> (S)-Malate. (S)-Malate + CoA <=> Acetyl-CoA + H2O + Glyoxylate (R00472, EC 2.3.3.9). Catalysed by malate synthase: glcB (USDA257_c59250).
Step 6: (S)-Malate <=> Oxaloacetate. (S)-Malate + NAD+ <=> Oxaloacetate + NADH + H+ (R00342, EC 1.1.1.37). Catalysed by malate dehydrogenase: mdh2 (USDA257_c55800).

[Threonine biosynthesis, aspartate => homoserine => threonine (module M00018, complete in this genome)]
Step 1: L-Aspartate <=> 4-Phospho-L-aspartate. ATP + L-Aspartate <=> ADP + 4-Phospho-L-aspartate (R00480, EC 2.7.2.4). Catalysed by aspartate kinase: lysC (USDA257_c50200).
Step 2: 4-Phospho-L-aspartate <=> L-Aspartate 4-semialdehyde. L-Aspartate 4-semialdehyde + Orthophosphate + NADP+ <=> 4-Phospho-L-aspartate + NADPH + H+ (R02291, EC 1.2.1.11). Catalysed by aspartate-semialdehyde dehydrogenase: asd (USDA257_c58300).
Step 3: L-Aspartate 4-semialdehyde <=> L-Homoserine. L-Homoserine + NAD+ <=> L-Aspartate 4-semialdehyde + NADH + H+ (R01773, EC 1.1.1.3). Catalysed by homoserine dehydrogenase: hom (USDA257_c35960). Alternatively: L-Homoserine + NADP+ <=> L-Aspartate 4-semialdehyde + NADPH + H+ (R01775, EC 1.1.1.3). Catalysed by homoserine dehydrogenase: hom.
Step 4: L-Homoserine <=> O-Phospho-L-homoserine. ATP + L-Homoserine <=> ADP + O-Phospho-L-homoserine (R01771, EC 2.7.1.39). Catalysed by homoserine kinase type II: thrB (USDA257_c06320).
Step 5: O-Phospho-L-homoserine <=> L-Threonine. O-Phospho-L-homoserine + H2O <=> L-Threonine + Orthophosphate (R01466, EC 4.2.3.1). Catalysed by threonine synthase: thrC (USDA257_c06400).

[Trehalose biosynthesis, D-glucose-1P => trehalose (module M00565, complete in this genome)]
Step 1: D-Glucose 1-phosphate <=> ADP-glucose. ATP + D-Glucose 1-phosphate <=> Diphosphate + ADP-glucose (R00948, EC 2.7.7.27). Catalysed by glucose-1-phosphate adenylyltransferase: glgC (USDA257_c53130).
Step 2: ADP-glucose <=> Amylose. ADP-glucose + Amylose <=> ADP + Amylose (R02421, EC 2.4.1.21). Catalysed by starch synthase: glgA1 (USDA257_c30330), glgA2 (USDA257_c53140).
Step 3: Amylose <=> Starch (R02110, EC 2.4.1.18). Catalysed by 1,4-alpha-glucan branching enzyme: glgB (USDA257_c53120).
Step 4: Starch <=> Maltodextrin. Starch + n H2O <=> (n+1) Maltodextrin (R11261, EC 3.2.1.68). Catalysed by isoamylase: glgX1 (USDA257_c30470).
Step 5: Maltodextrin <=> 1-alpha-D-[(1->4)-alpha-D-Glucosyl](n-1)-alpha-D-glucopyranoside (R01824, EC 5.4.99.15). Catalysed by (1->4)-alpha-D-glucan 1-alpha-D-glucosylmutase: treY (USDA257_c12840).
Step 6: 1-alpha-D-[(1->4)-alpha-D-Glucosyl](n-1)-alpha-D-glucopyranoside <=> alpha,alpha-Trehalose. 1-alpha-D-[(1->4)-alpha-D-Glucosyl](n-1)-alpha-D-glucopyranoside + H2O <=> alpha,alpha-Trehalose + Maltodextrin (R11256, EC 3.2.1.141). Catalysed by maltooligosyltrehalose trehalohydrolase: treZ (USDA257_c30460).

[Leucine biosynthesis, 2-oxoisovalerate => 2-oxoisocaproate (module M00432, complete in this genome)]
Step 1: 3-Methyl-2-oxobutanoic acid + Acetyl-CoA <=> alpha-Isopropylmalate. alpha-Isopropylmalate + CoA <=> Acetyl-CoA + 3-Methyl-2-oxobutanoic acid + H2O (R01213, EC 2.3.3.13). Catalysed by 2-isopropylmalate synthase: USDA257_c08400, leuA (USDA257_c47090).
Step 2: alpha-Isopropylmalate <=> (2R,3S)-3-Isopropylmalate. alpha-Isopropylmalate <=> 2-Isopropylmaleate + H2O (R03968, EC 4.2.1.33). Catalysed by 3-isopropylmalate/(R)-2-methylmalate dehydratase large subunit: leuC (USDA257_c57760); 3-isopropylmalate/(R)-2-methylmalate dehydratase small subunit: leuD (USDA257_c57020). Then: (2R,3S)-3-Isopropylmalate <=> 2-Isopropylmaleate + H2O (R04001, EC 4.2.1.33). Catalysed by 3-isopropylmalate/(R)-2-methylmalate dehydratase large subunit: leuC; 3-isopropylmalate/(R)-2-methylmalate dehydratase small subunit: leuD.
Step 3: (2R,3S)-3-Isopropylmalate => 4-Methyl-2-oxopentanoate. (2R,3S)-3-Isopropylmalate + NAD+ <=> (2S)-2-Isopropyl-3-oxosuccinate + NADH + H+ (R04426, EC 1.1.1.85). Catalysed by 3-isopropylmalate dehydrogenase: leuB (USDA257_c58260). Then: 4-Methyl-2-oxopentanoate + CO2 <=> (2S)-2-Isopropyl-3-oxosuccinate (R01652). Non-enzymatic.

[Phenylalanine biosynthesis, chorismate => phenylpyruvate => phenylalanine (module M00024, complete in this genome)]
Step 1: Chorismate <=> Prephenate (R01715, EC 5.4.99.5). Catalysed by chorismate mutase: pheAa (USDA257_c57670).
Step 2: Prephenate <=> Phenylpyruvate. Prephenate <=> Phenylpyruvate + H2O + CO2 (R01373, EC 4.2.1.51, 4.2.1.91). Catalysed by cyclohexadienyl dehydratase: pheC (USDA257_c22150); prephenate dehydratase: pheA (USDA257_c60500).
Step 3: Phenylpyruvate <=> L-Phenylalanine. L-Phenylalanine + 2-Oxoglutarate <=> Phenylpyruvate + L-Glutamate (R00694, EC 2.6.1.1, 2.6.1.57, 2.6.1.9). Catalysed by aspartate aminotransferase: aatB1 (USDA257_c25450), aatA (USDA257_c46530), aatB2 (USDA257_c58050); histidinol-phosphate aminotransferase: hisC1 (USDA257_c07800), hisC2 (USDA257_c50700), hisC3 (USDA257_c57070); aromatic-amino-acid transaminase: tatA2 (USDA257_c61570).

[Tyrosine biosynthesis, chorismate => arogenate => tyrosine (module M00040, complete in this genome)]
Step 1: Chorismate <=> Prephenate. Reaction R01715 (pheAa), as in step 1 of module M00024.
Step 2: Prephenate <=> L-Arogenate. Oxaloacetate + L-Arogenate <=> L-Aspartate + Prephenate (R01731, EC 2.6.1.57). Catalysed by aromatic-amino-acid transaminase: tatA2.
Step 3: L-Arogenate <=> L-Tyrosine. L-Arogenate + NAD+ <=> L-Tyrosine + CO2 + NADH + H+ (R00732, EC 1.3.1.43). Catalysed by cyclohexadieny/prephenate dehydrogenase: tyrC (USDA257_c50690).

[Cysteine biosynthesis, serine => cysteine (module M00021, complete in this genome)]
Step 1: L-Serine <=> O-Acetyl-L-serine. L-Serine + Acetyl-CoA <=> O-Acetyl-L-serine + CoA (R00586, EC 2.3.1.30). Catalysed by serine O-acetyltransferase: cysE (USDA257_c35230).
Step 2: O-Acetyl-L-serine + Hydrogen sulfide <=> L-Cysteine. O-Acetyl-L-serine + Hydrogen sulfide <=> L-Cysteine + Acetate (R00897, EC 2.5.1.47). Catalysed by cysteine synthase: cbs (USDA257_c37140), cysK (USDA257_c61930).

[Histidine biosynthesis, PRPP => histidine (module M00026, partly present)]
Step 1: 5-Phospho-alpha-D-ribose 1-diphosphate <=> 1-(5-Phospho-D-ribosyl)-ATP. 1-(5-Phospho-D-ribosyl)-ATP + Diphosphate <=> ATP + 5-Phospho-alpha-D-ribose 1-diphosphate (R01071, EC 2.4.2.17). Catalysed by ATP phosphoribosyltransferase regulatory subunit: hisZ (USDA257_c05020).
Step 2: 1-(5-Phospho-D-ribosyl)-ATP <=> Phosphoribosyl-AMP. 1-(5-Phospho-D-ribosyl)-ATP + H2O <=> Phosphoribosyl-AMP + Diphosphate (R04035, EC 3.6.1.31). Catalysed by phosphoribosyl-ATP pyrophosphohydrolase: hisE (USDA257_c59130).
Step 3: Phosphoribosyl-AMP <=> 5-(5-Phospho-D-ribosylaminoformimino)-1-(5-phosphoribosyl)-imidazole-4-carboxamide. Phosphoribosyl-AMP + H2O <=> 5-(5-Phospho-D-ribosylaminoformimino)-1-(5-phosphoribosyl)-imidazole-4-carboxamide (R04037, EC 3.5.4.19). Catalysed by phosphoribosyl-AMP cyclohydrolase: hisI (USDA257_c34540).
Step 4: 5-(5-Phospho-D-ribosylaminoformimino)-1-(5-phosphoribosyl)-imidazole-4-carboxamide <=> N-(5'-Phospho-D-1'-ribulosylformimino)-5-amino-1-(5''-phospho-D-ribosyl)-4-imidazolecarboxamide (R04640, EC 5.3.1.16). Catalysed by phosphoribosylformimino-5-aminoimidazole carboxamide ribotide isomerase: hisA (USDA257_c59150).
Step 5: N-(5'-Phospho-D-1'-ribulosylformimino)-5-amino-1-(5''-phospho-D-ribosyl)-4-imidazolecarboxamide <=> D-erythro-1-(Imidazol-4-yl)glycerol 3-phosphate. N-(5'-Phospho-D-1'-ribulosylformimino)-5-amino-1-(5''-phospho-D-ribosyl)-4-imidazolecarboxamide + L-Glutamine <=> D-erythro-1-(Imidazol-4-yl)glycerol 3-phosphate + 1-(5'-Phosphoribosyl)-5-amino-4-imidazolecarboxamide + L-Glutamate (R04558, EC 4.3.2.10). Catalysed by imidazole glycerol-phosphate synthase subunit HisF: hisF (USDA257_c59140); imidazole glycerol-phosphate synthase subunit HisH: hisH (USDA257_c59160).
Step 6: D-erythro-1-(Imidazol-4-yl)glycerol 3-phosphate <=> 3-(Imidazol-4-yl)-2-oxopropyl phosphate. D-erythro-1-(Imidazol-4-yl)glycerol 3-phosphate <=> 3-(Imidazol-4-yl)-2-oxopropyl phosphate + H2O (R03457, EC 4.2.1.19). Catalysed by imidazoleglycerol-phosphate dehydratase: hisB (USDA257_c59180).
Step 7: 3-(Imidazol-4-yl)-2-oxopropyl phosphate <=> L-Histidinol phosphate. L-Histidinol phosphate + 2-Oxoglutarate <=> 3-(Imidazol-4-yl)-2-oxopropyl phosphate + L-Glutamate (R03243, EC 2.6.1.9). Catalysed by histidinol-phosphate aminotransferase: hisC1, hisC2, hisC3.
Step 8: L-Histidinol phosphate <=> L-Histidinol. L-Histidinol phosphate + H2O <=> L-Histidinol + Orthophosphate (R03013, EC 3.1.3.15). Catalysed by histidinol-phosphatase: hisN (USDA257_c52860).
Step 9: L-Histidinol <=> L-Histidinal. L-Histidinol + NAD+ <=> L-Histidinal + NADH + H+ (R03012, EC 1.1.1.23). Catalysed by histidinol dehydrogenase: hisD (USDA257_c02100).
Step 10: L-Histidinal <=> L-Histidine. L-Histidinal + H2O + NAD+ <=> L-Histidine + NADH + H+ (R01163, EC 1.1.1.23). Catalysed by histidinol dehydrogenase: hisD.

[Photorespiration (module M00532, partly present)]
Step 1: D-Ribulose 1,5-bisphosphate <=> 2-Phosphoglycolate + 3-Phospho-D-glycerate. D-Ribulose 1,5-bisphosphate + Oxygen <=> 3-Phospho-D-glycerate + 2-Phosphoglycolate (R03140, EC 4.1.1.39). Catalysed by ribulose-bisphosphate carboxylase large chain: cbbL (USDA257_c31150); ribulose-bisphosphate carboxylase small chain: cbbS (USDA257_c31140).
Step 2: 2-Phosphoglycolate <=> Glycolate. 2-Phosphoglycolate + H2O <=> Glycolate + Orthophosphate (R01334, EC 3.1.3.18). Catalysed by phosphoglycolate phosphatase: USDA257_c05240, USDA257_c34220, gph (USDA257_c41290).
Step 3: Glycolate + Oxygen <=> Glyoxylate + Hydrogen peroxide (R00475, EC 1.1.3.15). Catalysed by glycolate dehydrogenase FAD-linked subunit: glcD1 (USDA257_c04900), glcD3 (USDA257_c17760); glycolate dehydrogenase FAD-binding subunit: glcE1 (USDA257_c04910), glcE2 (USDA257_c17750); glycolate dehydrogenase iron-sulfur subunit: glcF1 (USDA257_c04930), glcF2 (USDA257_c17740).
Step 4: Hydrogen peroxide <=> Oxygen. 2 Hydrogen peroxide <=> Oxygen + 2 H2O (R00009, EC 1.11.1.6). Catalysed by catalase: katE (USDA257_c30350).
Step 5: From the product of step 3: Glyoxylate + L-Glutamate <=> 2-Oxoglutarate + Glycine. Glycine + 2-Oxoglutarate <=> Glyoxylate + L-Glutamate (R00372, EC 2.6.1.44). Catalysed by alanine-glyoxylate transaminase / serine-glyoxylate transaminase / serine-pyruvate transaminase: pucG (USDA257_c20700), sgaA2 (USDA257_c22040).
- Alternative to step 5: Glyoxylate => Glycine. L-Alanine + Glyoxylate <=> Pyruvate + Glycine (R00369, EC 2.6.1.44). Catalysed by alanine-glyoxylate transaminase / serine-glyoxylate transaminase / serine-pyruvate transaminase: pucG, sgaA2.
Step 6: Glycine <=> L-Serine. 5,10-Methylenetetrahydrofolate + Glycine + H2O <=> Tetrahydrofolate + L-Serine (R00945, EC 2.1.2.1). Catalysed by glycine hydroxymethyltransferase: glyA (USDA257_c09310).
Step 7: L-Serine + Glyoxylate <=> Hydroxypyruvate + Glycine (R00588, EC 2.6.1.45). Catalysed by alanine-glyoxylate transaminase / serine-glyoxylate transaminase / serine-pyruvate transaminase: pucG, sgaA2.
Step 8: Hydroxypyruvate <=> D-Glycerate. D-Glycerate + NAD+ <=> Hydroxypyruvate + NADH + H+ (R01388, EC 1.1.1.26, 1.1.1.81). Catalysed by glyoxylate reductase: gyaR3 (USDA257_c59980); glyoxylate/hydroxypyruvate reductase: ghrA1 (USDA257_c30050), ghrA2 (USDA257_c59790). Alternatively: D-Glycerate + NADP+ <=> Hydroxypyruvate + NADPH + H+ (R01392, EC 1.1.1.79, 1.1.1.81). Catalysed by glyoxylate/hydroxypyruvate reductase: ghrA1, ghrA2.
Step 9: D-Glycerate <=> 3-Phospho-D-glycerate. Reaction R01514. No gene is listed for this step.
Step 10: From the product of step 7: Glycine <=> Ammonia. Glycine + Tetrahydrofolate + NAD+ <=> 5,10-Methylenetetrahydrofolate + Ammonia + CO2 + NADH + H+ (R01221, EC 1.4.1.27). Catalysed by glycine cleavage system P protein (glycine dehydrogenase): gcvP (USDA257_c38070); dihydrolipoyl dehydrogenase: lpdA1 (USDA257_c18870), lpd3 (USDA257_c31420), lpdA2 (USDA257_c34860), lpdV (USDA257_c54080), lpd (USDA257_c55720); glycine cleavage system T protein (aminomethyltransferase): gcvT3 (USDA257_c38090); glycine cleavage system H protein: gcvH (USDA257_c38080).

[Heme biosynthesis, plants and bacteria, glutamate => heme (module M00121, partly present)]
Step 1: L-Glutamate <=> L-Glutamyl-tRNA(Glu). tRNA(Glu) + L-Glutamate + ATP <=> L-Glutamyl-tRNA(Glu) + Diphosphate + AMP (R05578, EC 6.1.1.17). Catalysed by glutamyl-tRNA synthetase: gltX (USDA257_c53750).
Step 2: L-Glutamyl-tRNA(Glu) <=> (S)-4-Amino-5-oxopentanoate. Reaction R04109. No gene is listed for this step.
Step 3: (S)-4-Amino-5-oxopentanoate <=> 5-Aminolevulinate. 5-Aminolevulinate <=> (S)-4-Amino-5-oxopentanoate (R02272, EC 5.4.3.8). Catalysed by glutamate-1-semialdehyde 2,1-aminomutase: hemL1 (USDA257_c18280), hemL2 (USDA257_c29530).
Step 4: 5-Aminolevulinate <=> Porphobilinogen. 2 5-Aminolevulinate <=> Porphobilinogen + 2 H2O (R00036, EC 4.2.1.24). Catalysed by porphobilinogen synthase: hemB (USDA257_c09250).
Step 5: Porphobilinogen <=> Hydroxymethylbilane. 4 Porphobilinogen + H2O <=> Hydroxymethylbilane + 4 Ammonia (R00084, EC 2.5.1.61). Catalysed by hydroxymethylbilane synthase: hemC (USDA257_c55940).
Step 6: Hydroxymethylbilane <=> Uroporphyrinogen III. Hydroxymethylbilane <=> Uroporphyrinogen III + H2O (R03165, EC 4.2.1.75). Catalysed by uroporphyrinogen-III synthase: USDA257_c55950.
Step 7: Uroporphyrinogen III <=> Coproporphyrinogen III. Uroporphyrinogen III <=> Coproporphyrinogen III + 4 CO2 (R03197, EC 4.1.1.37). Catalysed by uroporphyrinogen decarboxylase: hemE (USDA257_c58590).
Step 8: Coproporphyrinogen III <=> Protoporphyrinogen IX. Coproporphyrinogen III + Oxygen <=> Protoporphyrinogen IX + 2 CO2 + 2 H2O (R03220, EC 1.3.3.3). Catalysed by coproporphyrinogen III oxidase: hemF (USDA257_c41040). Alternatively: Coproporphyrinogen III + 2 S-Adenosyl-L-methionine <=> Protoporphyrinogen IX + 2 CO2 + 2 L-Methionine + 2 5'-Deoxyadenosine (R06895, EC 1.3.98.3). Catalysed by oxygen-independent coproporphyrinogen III oxidase: hemN (USDA257_c38480).
Step 9: Protoporphyrinogen IX => Protoporphyrin. Protoporphyrinogen IX + 3 Acceptor <=> Protoporphyrin + 3 Reduced acceptor (R12605, EC 1.3.99.-). Catalysed by protoporphyrinogen IX oxidase: USDA257_c58580.
Step 10: Protoporphyrin <=> Heme. Protoporphyrin + Fe2+ <=> Heme + 2 H+ (R00310, EC 4.98.1.1). Catalysed by protoporphyrin/coproporphyrin ferrochelatase: hemH (USDA257_c52720).

[Riboflavin biosynthesis, plants and bacteria, GTP => riboflavin/FMN/FAD (module M00125, partly present)]
Step 1: GTP <=> 2,5-Diamino-6-(5-phospho-D-ribosylamino)pyrimidin-4(3H)-one. GTP + 4 H2O <=> Formate + 2,5-Diamino-6-(5-phospho-D-ribosylamino)pyrimidin-4(3H)-one + 2 Orthophosphate (R00425, EC 3.5.4.25). Catalysed by 3,4-dihydroxy 2-butanone 4-phosphate synthase / GTP cyclohydrolase II: ribBA (USDA257_c06180).
Step 2: 2,5-Diamino-6-(5-phospho-D-ribosylamino)pyrimidin-4(3H)-one <=> 5-Amino-6-(5'-phosphoribosylamino)uracil. 2,5-Diamino-6-(5-phospho-D-ribosylamino)pyrimidin-4(3H)-one + H2O <=> 5-Amino-6-(5'-phosphoribosylamino)uracil + Ammonia (R03459, EC 3.5.4.26). Catalysed by diaminohydroxyphosphoribosylaminopyrimidine deaminase / 5-amino-6-(5-phosphoribosylamino)uracil reductase: ribD (USDA257_c09330).
Step 3: 5-Amino-6-(5'-phosphoribosylamino)uracil <=> 5-Amino-6-(5'-phospho-D-ribitylamino)uracil. 5-Amino-6-(5'-phospho-D-ribitylamino)uracil + NADP+ <=> 5-Amino-6-(5'-phosphoribosylamino)uracil + NADPH + H+ (R03458, EC 1.1.1.193). Catalysed by diaminohydroxyphosphoribosylaminopyrimidine deaminase / 5-amino-6-(5-phosphoribosylamino)uracil reductase: ribD.
Step 4: 5-Amino-6-(5'-phospho-D-ribitylamino)uracil <=> 5-Amino-6-(1-D-ribitylamino)uracil. Reaction R07280. No gene is listed for this step.
Step 5: New starting compound: D-Ribulose 5-phosphate <=> L-3,4-Dihydroxybutan-2-one 4-phosphate. D-Ribulose 5-phosphate <=> L-3,4-Dihydroxybutan-2-one 4-phosphate + Formate (R07281, EC 4.1.99.12). Catalysed by 3,4-dihydroxy 2-butanone 4-phosphate synthase: ribB1 (USDA257_c14780), ribB2 (USDA257_c18560); 3,4-dihydroxy 2-butanone 4-phosphate synthase / GTP cyclohydrolase II: ribBA.
Step 6: 5-Amino-6-(1-D-ribitylamino)uracil + L-3,4-Dihydroxybutan-2-one 4-phosphate <=> 6,7-Dimethyl-8-(D-ribityl)lumazine. 5-Amino-6-(1-D-ribitylamino)uracil + L-3,4-Dihydroxybutan-2-one 4-phosphate <=> 6,7-Dimethyl-8-(D-ribityl)lumazine + 2 H2O + Orthophosphate (R04457, EC 2.5.1.78). Catalysed by 6,7-dimethyl-8-ribityllumazine synthase: ribH1 (USDA257_c09390), ribH2 (USDA257_c22950), ribH3 (USDA257_c45450).
Step 7: 6,7-Dimethyl-8-(D-ribityl)lumazine <=> Riboflavin. 2 6,7-Dimethyl-8-(D-ribityl)lumazine <=> Riboflavin + 5-Amino-6-(1-D-ribitylamino)uracil (R00066, EC 2.5.1.9). Catalysed by riboflavin synthase: ribE (USDA257_c09340).
Step 8: Riboflavin <=> FMN. ATP + Riboflavin <=> ADP + FMN (R00549, EC 2.7.1.26). Catalysed by riboflavin kinase / FMN adenylyltransferase: ribF (USDA257_c05120).
Step 9: FMN <=> FAD. ATP + FMN <=> Diphosphate + FAD (R00161, EC 2.7.7.2). Catalysed by riboflavin kinase / FMN adenylyltransferase: ribF.

[C5 isoprenoid biosynthesis, non-mevalonate pathway (module M00096, partly present)]
Step 1: D-Glyceraldehyde 3-phosphate + Pyruvate <=> 1-Deoxy-D-xylulose 5-phosphate. Pyruvate + D-Glyceraldehyde 3-phosphate <=> 1-Deoxy-D-xylulose 5-phosphate + CO2 (R05636, EC 2.2.1.7). Catalysed by 1-deoxy-D-xylulose-5-phosphate synthase: dxs (USDA257_c05940).
Step 2: 1-Deoxy-D-xylulose 5-phosphate <=> 2-C-Methyl-D-erythritol 4-phosphate. 2-C-Methyl-D-erythritol 4-phosphate + NADP+ <=> 1-Deoxy-D-xylulose 5-phosphate + NADPH + H+ (R05688, EC 1.1.1.267). Catalysed by 1-deoxy-D-xylulose-5-phosphate reductoisomerase: dxr (USDA257_c55120).
Step 3: 2-C-Methyl-D-erythritol 4-phosphate <=> 4-(Cytidine 5'-diphospho)-2-C-methyl-D-erythritol. 2-C-Methyl-D-erythritol 4-phosphate + CTP <=> 4-(Cytidine 5'-diphospho)-2-C-methyl-D-erythritol + Diphosphate (R05633, EC 2.7.7.60). Catalysed by 2-C-methyl-D-erythritol 4-phosphate cytidylyltransferase / 2-C-methyl-D-erythritol 2,4-cyclodiphosphate synthase: ispDF (USDA257_c34930).
Step 4: 4-(Cytidine 5'-diphospho)-2-C-methyl-D-erythritol <=> 2-Phospho-4-(cytidine 5'-diphospho)-2-C-methyl-D-erythritol. 4-(Cytidine 5'-diphospho)-2-C-methyl-D-erythritol + ATP <=> 2-Phospho-4-(cytidine 5'-diphospho)-2-C-methyl-D-erythritol + ADP (R05634, EC 2.7.1.148). Catalysed by 4-diphosphocytidyl-2-C-methyl-D-erythritol kinase: ispE (USDA257_c05540).
Step 5: 2-Phospho-4-(cytidine 5'-diphospho)-2-C-methyl-D-erythritol <=> 2-C-Methyl-D-erythritol 2,4-cyclodiphosphate. 2-Phospho-4-(cytidine 5'-diphospho)-2-C-methyl-D-erythritol <=> 2-C-Methyl-D-erythritol 2,4-cyclodiphosphate + CMP (R05637, EC 4.6.1.12). Catalysed by 2-C-methyl-D-erythritol 4-phosphate cytidylyltransferase / 2-C-methyl-D-erythritol 2,4-cyclodiphosphate synthase: ispDF.
Step 6: 2-C-Methyl-D-erythritol 2,4-cyclodiphosphate <=> 1-Hydroxy-2-methyl-2-butenyl 4-diphosphate. 2-C-Methyl-D-erythritol 2,4-cyclodiphosphate + 2 Reduced ferredoxin <=> 1-Hydroxy-2-methyl-2-butenyl 4-diphosphate + H2O + 2 Oxidized ferredoxin (R08689, EC 1.17.7.1). Catalysed by (E)-4-hydroxy-3-methylbut-2-enyl-diphosphate synthase: ispG (USDA257_c57050). Alternatively: 1-Hydroxy-2-methyl-2-butenyl 4-diphosphate + H2O + Oxidized flavodoxin <=> 2-C-Methyl-D-erythritol 2,4-cyclodiphosphate + Reduced flavodoxin (R10859, EC 1.17.7.3). Catalysed by (E)-4-hydroxy-3-methylbut-2-enyl-diphosphate synthase: ispG.
Step 7: 1-Hydroxy-2-methyl-2-butenyl 4-diphosphate <=> Isopentenyl diphosphate. 1-Hydroxy-2-methyl-2-butenyl 4-diphosphate + 2 Reduced ferredoxin + 2 H+ <=> Isopentenyl diphosphate + 2 Oxidized ferredoxin + H2O (R05884, EC 1.17.7.4). Catalysed by 4-hydroxy-3-methylbut-2-en-1-yl diphosphate reductase: ispH (USDA257_c06310).
Step 8: Isopentenyl diphosphate <=> Dimethylallyl diphosphate. Reaction R01123. No gene is listed for this step.

[Lysine biosynthesis, DAP aminotransferase pathway, aspartate => lysine (module M00527, partly present)]
Step 1: L-Aspartate <=> 4-Phospho-L-aspartate. Reaction R00480 (lysC), as in step 1 of module M00018.
Step 2: 4-Phospho-L-aspartate <=> L-Aspartate 4-semialdehyde. Reaction R02291 (asd), as in step 2 of module M00018.
Step 3: L-Aspartate 4-semialdehyde <=> (2S,4S)-4-Hydroxy-2,3,4,5-tetrahydrodipicolinate. L-Aspartate 4-semialdehyde + Pyruvate <=> (2S,4S)-4-Hydroxy-2,3,4,5-tetrahydrodipicolinate + H2O (R10147, EC 4.3.3.7). Catalysed by 4-hydroxy-tetrahydrodipicolinate synthase: dapA1 (USDA257_c07910), USDA257_c12650, dapA2 (USDA257_c19890), USDA257_c25150, dapAf2 (USDA257_c25490), dapA3 (USDA257_c25850), USDA257_c27830.
Step 4: (2S,4S)-4-Hydroxy-2,3,4,5-tetrahydrodipicolinate <=> 2,3,4,5-Tetrahydrodipicolinate. 2,3,4,5-Tetrahydrodipicolinate + NAD+ + H2O <=> (2S,4S)-4-Hydroxy-2,3,4,5-tetrahydrodipicolinate + NADH + H+ (R04198, EC 1.17.1.8). Catalysed by 4-hydroxy-tetrahydrodipicolinate reductase: dapB (USDA257_c59880). Alternatively: 2,3,4,5-Tetrahydrodipicolinate + NADP+ + H2O <=> (2S,4S)-4-Hydroxy-2,3,4,5-tetrahydrodipicolinate + NADPH + H+ (R04199, EC 1.17.1.8). Catalysed by 4-hydroxy-tetrahydrodipicolinate reductase: dapB.
Step 5: 2,3,4,5-Tetrahydrodipicolinate <=> LL-2,6-Diaminoheptanedioate. Reaction R07613. No gene is listed for this step.
Step 6: LL-2,6-Diaminoheptanedioate <=> meso-2,6-Diaminoheptanedioate (R02735, EC 5.1.1.7). Catalysed by diaminopimelate epimerase: dapF (USDA257_c57630).
Step 7: meso-2,6-Diaminoheptanedioate <=> L-Lysine. meso-2,6-Diaminoheptanedioate <=> L-Lysine + CO2 (R00451, EC 4.1.1.20). Catalysed by diaminopimelate decarboxylase: USDA257_c24050, lysA (USDA257_c50580).

[Siroheme biosynthesis, glutamyl-tRNA => siroheme (module M00846, partly present)]
Step 1: L-Glutamyl-tRNA(Glu) <=> (S)-4-Amino-5-oxopentanoate. Reaction R04109. No gene is listed for this step.
Step 2: (S)-4-Amino-5-oxopentanoate <=> 5-Aminolevulinate. Reaction R02272 (hemL1, hemL2), as in step 3 of module M00121.
Step 3: 5-Aminolevulinate <=> Porphobilinogen. Reaction R00036 (hemB), as in step 4 of module M00121.
